One subsystem of OptFlux repository model iAF692, a genome-scale metabolic model of an organism that the file does not name: 4 reactions.
The model file names no subsystems; reactions are grouped by the subsystem or pathway that their identifiers have in BiGG, VMH, KEGG or MetaCyc, so a group may be only a fragment of its pathway.

1. glutamyl-tRNA Gln amidotransferase, EC 6.3.5.7
   ATP + L-Glutamine + L-Glutamyl-tRNA Gln + H2O => ADP + L-Glutaminyl-tRNA Gln + L-Glutamate + H+ + Phosphate  (cytosol)

2. glutamine synthetase, EC 6.3.1.2
   ATP + L-Glutamate + Ammonium => ADP + L-Glutamine + H+ + Phosphate  (cytosol)

3. Glutamate Decarboxylase, EC 4.1.1.15
   L-Glutamate + H+ => 4-Aminobutanoate + CO2  (cytosol)

4. glutamate dehydrogenase NAD, EC 1.4.1.2, 1.4.1.3, 1.4.1.4
   L-Glutamate + H2O + NAD+ => 2-Oxoglutarate + H+ + NADH + Ammonium  (cytosol)

Subsystem: Glutamate metabolism